1263763.3 (emmamglass/Bacterial_Pathogens_GENRE_Database): Aminoacyl-tRNA biosynthesis
Organism: Mycoplasmoides pneumoniae M1139
21 reactions and 25 genes.
The model file names no subsystems; reactions are grouped by the subsystem or pathway that their identifiers have in BiGG, VMH, KEGG or MetaCyc, so a group may be only a fragment of its pathway.
The model names genes by KEGG entries, such as mpm:MPNA5200. These are probably homologs, not this organism's own genes.

1. Isoleucyl-tRNA synthetase (rxn30401_c), EC 6.1.1.5
   ATP + L-Isoleucine + tRNA(Ile) <=> PPi + AMP + L-Isoleucyl-tRNA(Ile) + H+  (cytosol)
   Genes: mpm:MPNA5200

2. L-Tyrosine:tRNA(Tyr) ligase (AMP-forming) (rxn30167_c), EC 6.1.1.1
   L-Tyrosine + tRNA(Tyr) + ATP <=> L-Tyrosyl-tRNA(Tyr) + PPi + AMP + H+  (cytosol)
   Genes: mpm:MPNA6690 or mbc:MYB_02065

3. L-Methionine:tRNAMet ligase (AMP-forming) (rxn30165_c), EC 6.1.1.10
   L-Methionine + tRNA(Met) + ATP <=> L-Methionyl-tRNA + PPi + AMP + H+  (cytosol)
   Genes: mpm:MPNA0230

4. L-Tryptophan -tRNA(Trp) ligase (AMP-forming) (rxn30443_c), EC 6.1.1.2
   L-Tryptophan + tRNA(Trp) + ATP <=> L-Tryptophanyl-tRNA(Trp) + PPi + AMP + H+  (cytosol)
   Genes: mpj:MPNE_0297

5. Arginyl-tRNA synthetase (rxn30352_c), EC 6.1.1.19
   L-Arginine + tRNA(Arg) + ATP <=> L-Arginyl-tRNA + PPi + AMP + H+  (cytosol)
   Genes: mpj:MPNE_0654

6. L-Phenylalanine:tRNA(Ala) ligase (AMP-forming) (rxn30163_c), EC 6.1.1.20
   L-Phenylalanine + tRNA(Phe) + ATP <=> L-Phenylalanyl-tRNA(Phe) + PPi + AMP + H+  (cytosol)
   Genes: mpn:MPN105 or lib:E4T55_09620 or mpm:MPNA1060

7. Histidyl-tRNA synthetase (rxn30394_c), EC 6.1.1.21
   L-Histidine + tRNA(His) + ATP <=> L-Histidyl-tRNA(His) + PPi + AMP + H+  (cytosol)
   Genes: mpn:MPN045

8. L-Leucine:tRNA(Leu) ligase (AMP-forming) (rxn30168_c), EC 6.1.1.4
   L-Leucine + tRNA(Leu) + ATP <=> L-Leucyl-tRNA + PPi + AMP + H+  (cytosol)
   Genes: mpm:MPNA3840

9. L-Valine:tRNAVal ligase (AMP-forming) (rxn35534_c), EC 6.1.1.9
   L-Valine + tRNA(Val) + ATP <=> L-Valyl-tRNA(Val) + PPi + AMP + H+  (cytosol)
   Genes: mpm:MPNA4800

10. Glycine:tRNA(Gly) ligase (AMP-forming) (rxn35213_c), EC 6.1.1.14
   tRNA(Gly) + ATP + Glycine <=> Glycyl-tRNA(Gly) + PPi + AMP + H+  (cytosol)
   Genes: mpn:MPN354

11. L-Threonine:tRNA(Thr) ligase (AMP-forming) (rxn30166_c), EC 6.1.1.3
   L-Threonine + tRNA(Thr) + ATP <=> L-Threonyl-tRNA(Thr) + PPi + AMP + 2 H+  (cytosol)
   Genes: mpn:MPN553

12. L-Serine:tRNA(Ser) ligase (AMP-forming) (rxn06446_c), EC 6.1.1.11
   tRNA(Ser) + ATP + L-Serine <=> L-Seryl-tRNA(Ser) + PPi + AMP + 2 H+  (cytosol)
   Genes: mpm:MPNA0050

13. Aspartyl-tRNA synthetase (rxn30161_c), EC 6.1.1.12, 6.1.1.23
   L-Aspartate + tRNA(Asp) + ATP <=> L-Aspartyl-tRNA(Asp) + PPi + AMP + H+  (cytosol)
   Genes: mpn:MPN046

14. Asparaginyl-Trna Synthetase, Miotchondrial (rxn30354_c), EC 6.1.1.22
   L-Asparagine + tRNA(Asn) + ATP <=> PPi + AMP + H+ + Asn-tRNA(Asn)  (cytosol)
   Genes: mpm:MPNA2520

15. Asp-tRNA(Asn):L-glutamine amido-ligase (ADP-forming) (rxn11595_c), EC 6.3.5.6
   Asn-tRNA(Asn) + ADP + Phosphate + L-Glutamate + 2 H+ <=> Asp-tRNA(Asn) + H2O + ATP + L-Glutamine  (cytosol)
   Genes: mpn:MPN238 or mpn:MPN237 or dsa:Desal_1564

16. Glu-Trna(Gln):L-Glutamine Amido-Ligase(Adp-Forming) (rxn10534_c), EC 6.3.5.7
   L-Glutamine + Glu-tRNA(Gln) + H2O + ATP <=> L-Glutamate + Gln-tRNA(Gln) + ADP + Phosphate + H+  (cytosol)
   Genes: mpn:MPN238 or mpn:MPN237 or dsa:Desal_1564

17. Glutamate-Trna Ligase (Glutamyl-Trna Synthetase) (Glurs), Putative (rxn31244_c), EC 6.1.1.24
   tRNA(Gln) + ATP + L-Glutamate <=> PPi + AMP + Glu-tRNA(Gln)  (cytosol)
   Genes: mpj:MPNE_0790

18. L-Lysine:tRNALys ligase (AMP-forming) (rxn30164_c), EC 6.1.1.6
   tRNA(Lys) + ATP + L-Lysine <=> L-Lysyl-tRNA + PPi + AMP  (cytosol)
   Genes: mpn:MPN277

19. L-Proline:tRNA(Pro) ligase (AMP-forming) (rxn06445_c), EC 6.1.1.15
   tRNA(Pro) + ATP + L-Proline <=> L-Prolyl-tRNA(Pro) + PPi + AMP + 2 H+  (cytosol)
   Genes: mpj:MPNE_0471

20. L-Cysteine:tRNA(Cys) ligase (AMP-forming) (rxn06435_c), EC 6.1.1.16
   tRNA(Cys) + ATP + L-Cysteine <=> L-Cysteinyl-tRNA(Cys) + PPi + AMP + H+  (cytosol)
   Genes: mpm:MPNA3560

21. Alanine---Trna Ligase (rxn34556_c), EC 6.1.1.7
   tRNA(Ala) + ATP + L-Alanine <=> L-Alanyl-tRNA + PPi + AMP + H+  (cytosol)
   Genes: mpj:MPNE_0492

Genes: mpm:MPNA5200, mpm:MPNA6690, mbc:MYB_02065, mpm:MPNA0230, mpn:MPN238, mpn:MPN237, dsa:Desal_1564, mpj:MPNE_0297, mpj:MPNE_0654, mpn:MPN105, lib:E4T55_09620, mpm:MPNA1060, mpn:MPN045, mpm:MPNA3840, mpm:MPNA4800, mpn:MPN354, mpn:MPN553, mpm:MPNA0050, mpn:MPN046, mpm:MPNA2520, mpn:MPN277, mpj:MPNE_0471, mpj:MPNE_0790, mpm:MPNA3560, mpj:MPNE_0492